One subsystem of KBase model GCF_000024385.1, a genome-scale metabolic model of Thermomonospora curvata DSM 43183: 19 reactions and 20 genes.
The model file names no subsystems; reactions are grouped by the subsystem or pathway that their identifiers have in BiGG, VMH, KEGG or MetaCyc, so a group may be only a fragment of its pathway.

1. L-arogenate:NADP+ oxidoreductase, EC 1.3.1.78, 1.3.1.79
   NADP + Pretyrosine => NADPH + CO2 + L-Tyrosine  (cytosol)
   Genes: TCUR_RS13940
   KEGG R00733

2. ATP:shikimate 3-phosphotransferase, EC 2.7.1.71
   ATP + Shikimate <=> ADP + H+ + 3-phosphoshikimate  (cytosol)
   Genes: TCUR_RS14555
   KEGG R02412

3. Phosphoenolpyruvate:3-phosphoshikimate 5-O-(1-carboxyvinyl)-transferase, EC 2.5.1.19
   Phosphoenolpyruvate + 3-phosphoshikimate <=> Phosphate + 5-O--1-Carboxyvinyl-3-phosphoshikimate  (cytosol)
   Genes: TCUR_RS18285
   KEGG R03460

4. 5-O-(1-Carboxyvinyl)-3-phosphoshikimate phosphate-lyase (chorismate-forming), EC 4.2.3.5
   5-O--1-Carboxyvinyl-3-phosphoshikimate => Phosphate + Chorismate  (cytosol)
   Genes: TCUR_RS14560
   KEGG R01714

5. Chorismate pyruvate-lyase (amino-accepting), EC 4.1.3.27
   L-Glutamine + Chorismate => Pyruvate + L-Glutamate + H+ + Anthranilate  (cytosol)
   Genes: TCUR_RS12245
   KEGG R00986

6. N-(5-Phospho-D-ribosyl)anthranilate:pyrophosphate phosphoribosyl-transferase, EC 2.4.2.18
   Anthranilate + PRPP => PPi + H+ + N-5-phosphoribosyl-anthranilate  (cytosol)
   Genes: TCUR_RS15105
   KEGG R01073

7. N-(5-Phospho-beta-D-ribosyl)anthranilate ketol-isomerase, EC 5.3.1.24
   N-5-phosphoribosyl-anthranilate <=> 1-(2-carboxyphenylamino)-1-deoxyribulose 5-phosphate  (cytosol)
   Genes: TCUR_RS04350
   KEGG R03509

8. 1-(2-Carboxyphenylamino)-1-deoxy-D-ribulose-5-phosphate carboxy-lyase(cyclizing), EC 4.1.1.48
   H+ + 1-(2-carboxyphenylamino)-1-deoxyribulose 5-phosphate => H2O + CO2 + Indoleglycerol phosphate  (cytosol)
   Genes: TCUR_RS14185
   KEGG R03508

9. (1S,2R)-1-C-(indol-3-yl)glycerol 3-phosphate D-glyceraldehyde-3-phosphate-lyase, EC 4.1.2.8, 4.2.1.20
   Indoleglycerol phosphate <=> Glyceraldehyde3-phosphate + indol  (cytosol)
   Genes: TCUR_RS14180 and TCUR_RS14175
   KEGG R02340

10. L-serine hydro-lyase (adding indole; L-tryptophan-forming), EC 4.2.1.122, 4.2.1.20
   L-Serine + indol => H2O + L-Tryptophan  (cytosol)
   Genes: TCUR_RS14180 and TCUR_RS14175
   KEGG R00674

11. Chorismate pyruvatemutase, EC 5.4.99.5
   Chorismate => Prephenate  (cytosol)
   Genes: TCUR_RS13945
   KEGG R01715

12. prephenate hydro-lyase (decarboxylating; phenylpyruvate-forming), EC 4.2.1.51, 4.2.1.91
   H+ + Prephenate => H2O + CO2 + Phenylpyruvate  (cytosol)
   Genes: TCUR_RS00595
   KEGG R01373

13. L-arogenate:2-oxoglutarate aminotransferase, EC 2.6.1.57, 2.6.1.78
   Oxaloacetate + Pretyrosine <=> L-Aspartate + Prephenate  (cytosol)
   Genes: TCUR_RS14575 or TCUR_RS00945
   KEGG R01731

14. chorismate pyruvate-lyase (amino-accepting; anthranilate-forming), EC 4.1.3.27
   NH3 + Chorismate => H2O + Pyruvate + H+ + Anthranilate  (cytosol)
   Genes: TCUR_RS12245
   KEGG R00985

15. Shikimate:NADP+ 3-oxidoreductase, EC 1.1.1.25, 1.1.1.282
   NADP + Shikimate <=> NADPH + H+ + 3-Dehydroshikimate  (cytosol)
   Genes: TCUR_RS10575
   KEGG R02413

16. Phosphoenolpyruvate:D-erythrose-4-phosphate C-(1-carboxyvinyl)transferase (phosphate hydrolysing, 2-carboxy-2-oxoethyl-forming), EC 2.5.1.54, 4.1.2.15
   H2O + Phosphoenolpyruvate + D-Erythrose4-phosphate => Phosphate + DAHP  (cytosol)
   Genes: TCUR_RS13035 and TCUR_RS14985 and TCUR_RS14335
   KEGG R01826

17. 2-Dehydro-3-deoxy-D-arabino-heptonate 7-phosphate phosphate-lyase (cyclyzing), EC 4.2.3.4
   DAHP => Phosphate + 5-Dehydroquinate  (cytosol)
   Genes: TCUR_RS14550
   KEGG R03083

18. 3-Dehydroquinate hydro-lyase, EC 4.2.1.10
   5-Dehydroquinate => H2O + 3-Dehydroshikimate  (cytosol)
   Genes: TCUR_RS14545
   KEGG R03084

19. L-arogenate:NAD+ oxidoreductase, EC 1.3.1.43, 1.3.1.79
   NAD + Pretyrosine => NADH + CO2 + L-Tyrosine  (cytosol)
   Genes: TCUR_RS13940
   KEGG R00732

Subsystem: Phenylalanine, tyrosine and tryptophan biosynthesis